filtered-Reactions.tbl (DriesClose/Validation-PaRMMoSaHN): glucosinolate biosynthesis from pentahomomethionine
Organism: an organism or community that the file does not name
7 reactions and 3 genes.

1. L-Cysteine hydrogen-sulfide-lyase (deaminating; pyruvate-forming) (rxn00566_c0), EC 4.4.1.1, 4.2.1.15
   H2O + L-Cysteine -> H+ + Pyruvate + NH3 + H2S  (cytosol)
   Genes: KDHFCO_00490 or KDHFCO_09215 or KDHFCO_11355

2. L-Cystine L-Cysteine-lyase (deaminating) (rxn01735_c0), EC 4.4.1.1, 4.2.1.15
   H2O + L-Cystine <-> Pyruvate + NH3 + Thiocysteine  (cytosol)
   Genes: KDHFCO_00490 or KDHFCO_09215 or KDHFCO_11355

3. Cystathionine L-homocysteine-lyase (deaminating) (rxn00950_c0), EC 4.4.1.13, 4.4.1.6, 4.4.1.8
   H2O + Cystathionine -> Pyruvate + NH3 + Homocysteine  (cytosol)
   Genes: KDHFCO_00490 or KDHFCO_09215

4. Selenocystathionine L-homocysteine-lyase (deaminating) (rxn03379_c0), EC 4.4.1.13, 4.4.1.6, 4.4.1.8
   H2O + Selenocystathionine -> Pyruvate + NH3 + Selenohomocysteine  (cytosol)
   Genes: KDHFCO_00490 or KDHFCO_09215

5. S-Alkyl-L-cysteine alkylthiol-lyase (deaminating) (rxn06282_c0), EC 4.4.1.13, 4.4.1.6, 4.4.1.8
   H2O + H+ + S-Alkyl-L-cysteine -> Pyruvate + NH3 + Alkyl thiol  (cytosol)
   Genes: KDHFCO_00490 or KDHFCO_09215

6. RS-CH2-CH(NH3+)COO- thiol-lyase (deaminating) (rxn06404_c0), EC 4.4.1.13, 4.4.1.6, 4.4.1.8
   H2O + H+ + S-Aryl-L-cysteine -> Pyruvate + NH3 + RSH  (cytosol)
   Genes: KDHFCO_00490 or KDHFCO_09215

7. L-cystathionine L-homocysteine-lyase (deaminating; pyruvate-forming) (rxn15166_c0), EC 4.4.1.13, 4.4.1.6, 4.4.1.8
   H2O + (2R)-2-azaniumyl-4-{[(2R)-2-azaniumyl-2-carboxylatoethyl]sulfanyl}butanoate -> Pyruvate + NH3 + Homocysteine  (cytosol)
   Genes: KDHFCO_00490 or KDHFCO_09215

Genes: KDHFCO_00490, KDHFCO_09215, KDHFCO_11355